One subsystem of MJR8396C (wtscott31/megasphaera-mjr8396c-gem), a genome-scale metabolic model of an organism or community that the file does not name: 6 reactions and 2 genes.

reaction | equation | compartment | EC | gene rule | PMID
3-oxoadipate:NAD+ oxidoreductase | H+ + NADH + Maleylacetate → NAD + 3-Oxoadipate | cytosol | 1.3.1.32 | KQ958206_1_13 or KQ958207_1_45 | -
3-oxoadipate:NADP+ oxidoreductase | H+ + NADPH + Maleylacetate → NADP + 3-Oxoadipate | cytosol | 1.3.1.32 | KQ958206_1_13 or KQ958207_1_45 | -
vanillin:NAD oxidoreductase | H2O + NAD + Vanillin → 2 H+ + NADH + Vanillate | cytosol | 1.2.1.67 | KQ958206_1_13 or KQ958207_1_45 | -
G6PDH1 | NAD + D-glucose-6-phosphate → H+ + NADH + 6-phospho-D-glucono-1-5-lactone | cytosol | 1.2.1.67 | KQ958206_1_13 or KQ958207_1_45 | -
Vanillin: NAD oxidoreductase (34dhbald) | H2O + NAD + Protocatechualdehyde ⇌ H+ + NADH + Protocatechuate | cytosol | 1.2.1.67 | KQ958206_1_13 or KQ958207_1_45 | -
maleylacetate reductase | H+ + NADH + 5-Methylmaleylacetate → NAD + 2-Methyl-3-oxoadipate | cytosol | 1.3.1.32 | KQ958206_1_13 or KQ958207_1_45 | -

Genes: KQ958206_1_13, KQ958207_1_45

Subsystem: pinoresinol degradation